KBase model GCF_000940845.1: Transport, Inner Membrane
Organism: Propionibacterium freudenreichii subsp. freudenreichii
32 reactions and 26 genes.
The model file names no subsystems; reactions are grouped by the subsystem or pathway that their identifiers have in BiGG, VMH, KEGG or MetaCyc, so a group may be only a fragment of its pathway.

reaction | equation | compartment | EC | gene rule | PMID
rxn05569_c0: D-glucosamine transport via PEP:Pyr PTS | Phosphoenolpyruvate [cytosol] + GLUM [extracellular space] ⇌ Pyruvate [cytosol] + D-Glucosamine phosphate [cytosol] | several | - | ptsP [RM25_RS09155] | -
rxn05560_c0: D-fructose transport via PEP:Pyr PTS | Phosphoenolpyruvate [cytosol] + D-Fructose [extracellular space] ⇌ Pyruvate [cytosol] + D-fructose-1-phosphate [cytosol] | several | - | ptsP [RM25_RS09155] | -
rxn05617_c0: mannitol transport via PEP:Pyr PTS | Phosphoenolpyruvate [cytosol] + D-Mannitol [extracellular space] ⇌ Pyruvate [cytosol] + D-mannitol-1-phosphate [cytosol] | several | - | ptsP [RM25_RS09155] | -
rxn05607_c0: maltose transport via PEP:Pyr PTS | Phosphoenolpyruvate [cytosol] + Maltose [extracellular space] ⇌ Pyruvate [cytosol] + maltose-6-phosphate [cytosol] | several | - | ptsP [RM25_RS09155] | -
rxn05655_c0: sucrose transport via PEP:Pyr PTS | Phosphoenolpyruvate [cytosol] + Sucrose [extracellular space] ⇌ Pyruvate [cytosol] + 6-Phosphosucrose [cytosol] | several | - | ptsP [RM25_RS09155] | -
rxn05567_c0: Galactitol transport via PEP:Pyr PTS | Phosphoenolpyruvate [cytosol] + Dulcose [extracellular space] ⇌ Pyruvate [cytosol] + Galactitol 1-phosphate [cytosol] | several | - | ptsP [RM25_RS09155] | -
rxn05485_c0: N-Acetyl-D-glucosamine transport via PEP:Pyr PTS | Phosphoenolpyruvate [cytosol] + N-Acetyl-D-glucosamine [extracellular space] ⇌ Pyruvate [cytosol] + N-Acetyl-D-glucosamine 6-phosphate [cytosol] | several | - | ptsP [RM25_RS09155] | -
rxn05501_c0: arbutin transport via PEP:Pyr PTS | Phosphoenolpyruvate [cytosol] + Ursin [extracellular space] ⇌ Pyruvate [cytosol] + Arbutin-6P [cytosol] | several | - | ptsP [RM25_RS09155] | -
rxn10184_c0: D-sorbitol transport via PEP:Pyr PTS | Phosphoenolpyruvate [cytosol] + Sorbitol [extracellular space] ⇌ Pyruvate [cytosol] + Sorbitol 6-phosphate [cytosol] | several | - | ptsP [RM25_RS09155] | -
rxn05610_c0: D-mannose transport via PEP:Pyr PTS | Phosphoenolpyruvate [cytosol] + D-Mannose [extracellular space] ⇌ Pyruvate [cytosol] + D-mannose-6-phosphate [cytosol] | several | - | RM25_RS05395 and ptsP [RM25_RS09155] | -
rxn05226_c0: D-glucose transport via PEP:Pyr PTS | D-Glucose [extracellular space] + Phosphoenolpyruvate [cytosol] ⇌ Pyruvate [cytosol] + D-glucose-6-phosphate [cytosol] | several | - | ptsP [RM25_RS09155] | -
rxn02005_c0: trehalose transport via PEP:Pyr PTS | Phosphoenolpyruvate [cytosol] + TRHL [extracellular space] ⇌ Pyruvate [cytosol] + Trehalose 6-phosphate [cytosol] | several | - | ptsP [RM25_RS09155] | -
rxn05158_c0: ATP phosphohydrolase (glycerol-3-phosphate-importing) | H2O [cytosol] + ATP [cytosol] + Glycerol-3-phosphate [extracellular space] → ADP [cytosol] + Phosphate [cytosol] + H+ [cytosol] + Glycerol-3-phosphate [cytosol] | several | 3.6.3.20, 7.6.2.j | (RM25_RS11065 and RM25_RS11980 and RM25_RS11930) or RM25_RS11055 | -
rxn10157_c0: Succintate transport via proton symport (3 H) | Succinate [extracellular space] + 3 H+ [extracellular space] ⇌ Succinate [cytosol] + 3 H+ [cytosol] | several | - | RM25_RS07650 and RM25_RS01630 | -
rxn05161_c0: nonpolar-amino-acid-transporting ATPase | H2O [cytosol] + ATP [cytosol] + L-Leucine [extracellular space] → ADP [cytosol] + Phosphate [cytosol] + H+ [cytosol] + L-Leucine [cytosol] | several | 3.6.3.22 | (RM25_RS08070 and RM25_RS05385) or RM25_RS05365 or RM25_RS05375 or RM25_RS05380 or RM25_RS05370 | -
rxn05219_c0: nonpolar-amino-acid-transporting ATPase | H2O [cytosol] + ATP [cytosol] + L-Methionine [extracellular space] → ADP [cytosol] + Phosphate [cytosol] + L-Methionine [cytosol] + H+ [cytosol] | several | 3.6.3.22 | RM25_RS01465 and RM25_RS01475 | -
rxn05552_c0: ethanesulfonate transport via ABC system | H2O [cytosol] + ATP [cytosol] + ethanesulfonate [extracellular space] → ADP [cytosol] + Phosphate [cytosol] + H+ [cytosol] + ethanesulfonate [cytosol] | several | - | RM25_RS10865 | -
rxn05172_c0: ATP phosphohydrolase (taurine-importing) | H2O [cytosol] + ATP [cytosol] + Taurine [extracellular space] → ADP [cytosol] + Phosphate [cytosol] + H+ [cytosol] + Taurine [cytosol] | several | 3.6.3.36, 3.A.1.17.- | RM25_RS10865 | -
rxn10136_c0: 4-aminobutyrate/glutamate antiport | L-Glutamate [extracellular space] + GABA [cytosol] ⇌ L-Glutamate [cytosol] + GABA [extracellular space] | several | - | gadC [RM25_RS10975] | -
rxn05183_c0: D-methionine transport via ABC system | H2O [cytosol] + ATP [cytosol] + D-Methionine [extracellular space] → ADP [cytosol] + Phosphate [cytosol] + H+ [cytosol] + D-Methionine [cytosol] | several | 7.4.2.j | RM25_RS01465 and RM25_RS01475 | -
rxn10155_c0: L-asparate transport via proton symport (3 H) | L-Aspartate [extracellular space] + 3 H+ [extracellular space] ⇌ L-Aspartate [cytosol] + 3 H+ [cytosol] | several | - | RM25_RS07650 and RM25_RS01630 | -
rxn05594_c0: Isethionate transport via ABC system | H2O [cytosol] + ATP [cytosol] + Isethionate [extracellular space] → ADP [cytosol] + Phosphate [cytosol] + H+ [cytosol] + Isethionate [cytosol] | several | - | RM25_RS10865 | -
rxn05512_c0: butanesulfonate transport via ABC system | H2O [cytosol] + ATP [cytosol] + butanesulfonate [extracellular space] → ADP [cytosol] + Phosphate [cytosol] + H+ [cytosol] + butanesulfonate [cytosol] | several | - | RM25_RS10865 | -
rxn05181_c0: Glycine betaine transport via ABC system | H2O [cytosol] + ATP [cytosol] + BET [extracellular space] → ADP [cytosol] + Phosphate [cytosol] + H+ [cytosol] + BET [cytosol] | several | 3.A.1.12.- | (RM25_RS11010 and RM25_RS02970) or RM25_RS07715 or RM25_RS11020 | -
rxn05165_c0: nonpolar-amino-acid-transporting ATPase | H2O [cytosol] + ATP [cytosol] + L-Proline [extracellular space] → ADP [cytosol] + Phosphate [cytosol] + H+ [cytosol] + L-Proline [cytosol] | several | 3.6.3.22 | (RM25_RS11010 and RM25_RS02970) or RM25_RS07715 | -
rxn05618_c0: manganese transport in via proton symport | Mn2+ [extracellular space] + H+ [extracellular space] → Mn2+ [cytosol] + H+ [cytosol] | several | 2.A.55.-.- | RM25_RS09860 | -
rxn05160_c0: monosaccharide-transporting ATPase | H2O [cytosol] + ATP [cytosol] + D-Ribose [extracellular space] → ADP [cytosol] + Phosphate [cytosol] + H+ [cytosol] + D-Ribose [cytosol] | several | 3.6.3.17 | RM25_RS03075 | -
rxn05656_c0: sulfoacetate transport via ABC system | H2O [cytosol] + ATP [cytosol] + Sulfoacetate [extracellular space] → ADP [cytosol] + Phosphate [cytosol] + H+ [cytosol] + Sulfoacetate [cytosol] | several | - | RM25_RS10865 | -
rxn05179_c0: nonpolar-amino-acid-transporting ATPase | H2O [cytosol] + ATP [cytosol] + L-Isoleucine [extracellular space] → ADP [cytosol] + Phosphate [cytosol] + H+ [cytosol] + L-Isoleucine [cytosol] | several | 3.6.3.22 | (RM25_RS08070 and RM25_RS05385) or RM25_RS05365 or RM25_RS05375 or RM25_RS05380 or RM25_RS05370 | -
rxn05621_c0: methanesulfonate transport via ABC system | H2O [cytosol] + ATP [cytosol] + methanesulfonate [extracellular space] → ADP [cytosol] + Phosphate [cytosol] + H+ [cytosol] + methanesulfonate [cytosol] | several | - | RM25_RS10865 | -
rxn05168_c0: nonpolar-amino-acid-transporting ATPase | H2O [cytosol] + ATP [cytosol] + L-Valine [extracellular space] → ADP [cytosol] + Phosphate [cytosol] + H+ [cytosol] + L-Valine [cytosol] | several | 3.6.3.22 | (RM25_RS08070 and RM25_RS05385) or RM25_RS05365 or RM25_RS05375 or RM25_RS05380 or RM25_RS05370 | -
rxn05177_c0: thiamine transport via ABC system | H2O [cytosol] + ATP [cytosol] + Thiamin [extracellular space] → ADP [cytosol] + Phosphate [cytosol] + H+ [cytosol] + Thiamin [cytosol] | several | 7.6.2.p | RM25_RS09495 and RM25_RS09500 | -